Lipoic acid metabolism in Francisella tularensis
Subsystem of 263.91 (emmamglass/PATHGENN), a genome-scale metabolic model of Francisella tularensis. It holds 3 reactions and 2 genes.
The model file names no subsystems; reactions are grouped by the subsystem or pathway that their identifiers have in BiGG, VMH, KEGG or MetaCyc, so a group may be only a fragment of its pathway.
Identifiers like ftw:FTW_0938 are KEGG genes, often of other species, which seem to stand in for this genome's matching genes.

1. octanoyl-[acp]:protein N6-octanoyltransferase, EC 2.3.1.181
   Apoprotein + Octanoyl-ACP <=> Protein N6-(octanoyl)lysine + H+ + ACP  (cytosol)
   Genes: ftw:FTW_0938

2. ATP:lipoate adenylyltransferase, EC 2.7.7.63
   (R)-Lipoic acid + ATP => PPi + Lipoyl-AMP  (cytosol)
   Genes: ftu:FTT_0690c

3. rxn07585, EC 2.7.7.63
   Lipoyl-AMP + Apoprotein <=> AMP + 2 H+ + Protein N6-(lipoyl)lysine  (cytosol)
   Genes: ftu:FTT_0690c